D-Glutamine and D-glutamate metabolism in Enterococcus villorum
Subsystem of 112904.0 (lanl/friendlyNets), a genome-scale metabolic model of Enterococcus villorum. It holds 3 reactions and 3 genes.
The model file names no subsystems; reactions are grouped by the subsystem or pathway that their identifiers have in BiGG, VMH, KEGG or MetaCyc, so a group may be only a fragment of its pathway.

1. UDP-N-acetylmuramate:L-alanine ligase (ADP-forming), EC 6.3.2.8
   UDP-MurNAc + ATP + L-Alanine → UDP-N-acetylmuramoyl-L-alanine + ADP + Phosphate + H+  (cytosol)
   Genes: WP_081181766.1

2. UDP-N-acetylmuramoyl-L-alanine:D-glutamate ligase(ADP-forming), EC 6.3.2.9
   D-Glutamate + ATP + UDP-N-acetylmuramoyl-L-alanine → ADP + Phosphate + H+ + UDP-N-acetylmuramoyl-L-alanyl-D-glutamate  (cytosol)
   Genes: WP_081182367.1

3. glutamate racemase, EC 5.1.1.3
   L-Glutamate ⇌ D-Glutamate  (cytosol)
   Genes: WP_081181355.1